Biotin metabolism in Helicobacter pylori GAM115Ai
Subsystem of AGORA2 Helicobacter pylori GAM115Ai, a genome-scale metabolic model of Helicobacter pylori GAM115Ai, version 2.01. It holds 8 reactions and 7 genes.
Reactions are grouped by the subsystem they have in other AGORA2 strains.

reaction | equation | compartment | EC | gene rule | PMID
8-amino-7-oxononanoate synthase | L-alanine + proton + Pimeloyl-CoA ⇌ 8-Amino-7-oxononanoate + Carbon dioxide + Coenzyme A | cytoplasm | 2.3.1.47 | - | -
adenosylmethionine-8-amino-7-oxononanoate transaminase | 8-Amino-7-oxononanoate + S-Adenosyl-L-methionine ⇌ S-Adenosyl-4-methylthio-2-oxobutanoate + 7,8-Diaminononanoate | cytoplasm | 2.6.1.62 | 1159025.3.333.peg | -
dethiobiotin synthase | ATP + Carbon dioxide + 7,8-Diaminononanoate → ADP + Dethiobiotin + 3 proton + hydrogenphosphate | cytoplasm | 6.3.3.3 | 1159025.3.1102.peg | -
Biotin synthase | S-Adenosyl-L-methionine + Dethiobiotin + Sulfur → Biotin + 5-Deoxyadenosine + proton + L-methionine | cytoplasm | 2.8.1.6 | 1159025.3.430.peg | -
Biotin sulfoxide reductase | d-biotin d-sulfoxide + proton + Nicotinamide adenine dinucleotide - reduced → Biotin + Water + Nicotinamide adenine dinucleotide | cytoplasm | 1.-.-.- | HMPREF1397_RS03440 | -
Biotin sulfoxide reductase | d-biotin d-sulfoxide + proton + Nicotinamide adenine dinucleotide phosphate - reduced → Biotin + Water + Nicotinamide adenine dinucleotide phosphate | cytoplasm | 1.-.-.- | HMPREF1397_RS03440 | -
biotin-carboxyl-carrier-protein:carbon-dioxide ligase (ADP-forming) | Holocarboxylase (biotin covalent bound to Lys residue of apoC) + ATP + Bicarbonate → ADP + Carboxybiotin-carboxyl-carrier protein + proton + hydrogenphosphate | cytoplasm | - | HMPREF1397_RS08795 and unknown genes and HMPREF1397_RS08800 | -
Malonyl-CoA methyltransferase BioC | S-Adenosyl-L-methionine + Malonyl-CoA → S-Adenosyl-L-homocysteine + Malonyl-CoA methyl ester | cytoplasm | 2.1.1.197 | 1159025.3.1251_2.peg | -